A KEGG organism pathway
Organism: Massilia sp. B-10 (Prokaryotes > Bacteria > Pseudomonadati > Pseudomonadota)
Derived from the reference map by orthology, which does not show that the pathway is active here.
Only part of this genome's gene assignments is listed here.

## Reactions
* Phosphoribosyl-AMP => 5-(5-Phospho-D-ribosylaminoformimino)-1-(5-phosphoribosyl)-imidazole-4-carboxamide. Phosphoribosyl-AMP + H2O <=> 5-(5-Phospho-D-ribosylaminoformimino)-1-(5-phosphoribosyl)-imidazole-4-carboxamide (R04037, EC 3.5.4.19). Catalysed by phosphoribosyl-AMP cyclohydrolase: hisI (LP420_21405).

This pathway is Histidine metabolism - Massilia sp. B-10.
KEGG pathway masb00340
Class: Metabolism > Amino acid metabolism
